Pathway: Nitrogen cycle - Candidatus Nitricoxidivorans perseverans
KEGG pathway npv01310
Organism: Candidatus Nitricoxidivorans perseverans (Prokaryotes > Bacteria > Betaproteobacteria > Nitricoxidivorans)
Genes are placed on KEGG's reference pathway by orthology. The organism may not use every step.
Class: Pathway map

Denitrification, nitrate => nitrogen (module M00529, complete in this genome):
1) Nitrate => Nitrite. Nitrite + Acceptor + H2O <=> Nitrate + Reduced acceptor (R00798, EC 1.7.99.-). Catalysed by nitrate reductase / nitrite oxidoreductase, alpha subunit: OHM77_04925; nitrate reductase / nitrite oxidoreductase, beta subunit: narH (OHM77_04920); nitrate reductase gamma subunit: narI (OHM77_04910); nitrate reductase (cytochrome): napA (OHM77_07745); nitrate reductase (cytochrome), electron transfer subunit: OHM77_07730.
- Alternative to step 1: Nitrate => Nitrite. 2 Ferrocytochrome + Nitrate <=> 2 Ferricytochrome + Nitrite + H2O (R03071, EC 1.9.6.1). Catalysed by nitrate reductase (cytochrome): napA.
2) Nitrite => Nitric oxide. Nitric oxide + H2O + Ferricytochrome c <=> Nitrite + Ferrocytochrome c + H+ (R00783, EC 1.7.2.1). Catalysed by nitrite reductase (NO-forming) / hydroxylamine reductase: OHM77_06135, OHM77_08200. Alternatively: Nitric oxide + H2O + Oxidized azurin <=> Nitrite + Reduced azurin + H+ (R00785, EC 1.7.2.1). Catalysed by nitrite reductase (NO-forming) / hydroxylamine reductase: OHM77_06135, OHM77_08200.
3) Nitric oxide => Nitrous oxide. 2 Nitric oxide + 2 Ferrocytochrome c + 2 H+ <=> Nitrous oxide + 2 Ferricytochrome c + H2O (R00294, EC 1.7.2.5). Catalysed by nitric oxide reductase subunit C: OHM77_13060; nitric oxide reductase subunit B: OHM77_13055.
4) Nitrous oxide => Nitrogen. Nitrogen + 2 Ferricytochrome c + H2O <=> Nitrous oxide + 2 Ferrocytochrome c + 2 H+ (R02804, EC 1.7.2.4). Catalysed by nitrous-oxide reductase: nosZ (OHM77_06040), nosZ (OHM77_06055).

Dissimilatory nitrate reduction, nitrate => ammonia (module M00530, partly present):
1) Nitrate => Nitrite. Reaction R00798 (OHM77_04925, narH, narI, napA, OHM77_07730), as in step 1 of module M00529. Alternatively: Nitrate + Hydroquinone <=> Nitrite + Quinone + H2O (R09497, EC 1.7.5.1). Catalysed by nitrate reductase / nitrite oxidoreductase, alpha subunit: OHM77_04925; nitrate reductase / nitrite oxidoreductase, beta subunit: narH; nitrate reductase gamma subunit: narI. Alternatively: Reaction R03071 (napA), as in the alternative to step 1 of module M00529.
2) Nitrite => Ammonia. Ammonia + 3 NAD+ + 2 H2O <=> Nitrite + 3 NADH + 3 H+ (R00787, EC 1.7.1.4). Catalysed by nitrite reductase [NAD(P)H] small subunit: nirD (OHM77_09990); nitrite reductase [NAD(P)H] large subunit: nirB (OHM77_09985).

Further reactions:
- Nitrogen => Ammonia. 16 ATP + Nitrogen + 8 Reduced ferredoxin + 8 H+ + 16 H2O <=> 16 Orthophosphate + 16 ADP + 8 Oxidized ferredoxin + 2 Ammonia + Hydrogen (R05185, EC 1.18.6.1). Catalysed by nitrogenase molybdenum-iron protein alpha chain: nifD (OHM77_01950); nitrogenase iron protein NifH: nifH (OHM77_01945); nitrogenase molybdenum-iron protein beta chain: nifK (OHM77_01960).

Modules complete in this genome:
- Denitrification, nitrate => nitrogen (M00529)
- Nitrogen fixation, nitrogen => ammonia (M00175)
